A KEGG organism pathway
Organism: Francisella tularensis subsp. holarctica OSU18 (Prokaryotes > Bacteria > other Gammaproteobacteria > Francisella)
The steps and any description are KEGG's general ones. This genome's genes are matched to them by orthology.

Interactions and regulation (reference wiring, genes placed by orthology)
* Key: -> activation, -| inhibition, => induced expression, =| repressed expression, --- binding, -+- dissociation, ..> indirect effect, -/- lost interaction, ... state change.
* Lipoprotein is linked to the complex of lolD + lolC (relation type not given)
* Putrescine is linked to the complex of potC + potA + potF + potB (relation type not given)
* Lipopolysaccharide is linked to the complex of FTH_1041 [lptB] + FTH_1435 [lptG] + FTH_1434 [lptF] (relation type not given)
* D-Methionine is linked to the complex of metN + metIQ (relation type not given)
* Phospholipid is linked to the complex of FTH_0698 [mlaF]/FTH_0514 [mlaF] + FTH_0699 [mlaE]/FTH_0513 [mlaE] + FTH_0511 [mlaC] + FTH_0697 [mlaD]/FTH_0512 [mlaD] + FTH_0510 [mlaB] (relation type not given)

Genes
* potF (FTH_1528): putrescine ABC superfamily ATP binding cassette transporter, binding protein [K11073]
* potC (FTH_0681): polyamine ABC superfamily ATP binding cassette transporter, membrane protein [K11074]
* potB (FTH_0682): polyamine ABC superfamily ATP binding cassette transporter, membrane protein [K11075]
* potA (FTH_0683): polyamine ABC superfamily ATP binding cassette transporter, binding protein [K11076; EC 7.6.2.16]
* FTH_0511: conserved hypothetical protein [K07323]
* FTH_0697: probable ABC superfamily ATP binding cassette transporter, ABC/membrane protein [K02067]
* FTH_0512: possible organic solvent ABC superfamily ATP binding cassette transporter, binding protein [K02067]
* FTH_0699: ABC superfamily ATP binding cassette transporter, ABC protein [K02066]
* FTH_0513: toluene ABC superfamily ATP binding cassette transporter, membrane protein [K02066]
* FTH_0510: conserved hypothetical protein [K07122]
* FTH_0698: ABC superfamily ATP binding cassette transporter, binding protein [K02065]
* FTH_0514: ABC superfamily ATP binding casette transporter, ABC protein [K02065]
* metIQ (FTH_0826): D-methionine ABC superfamily ATP binding cassette transporter, membrane/binding protein [K02072, K02073]
* metN (FTH_0827): D-methionine ABC superfamily ATP binding cassette transporter, ABC protein [K02071]
* lolC (FTH_0472): lipoprotein ABC superfamily ATP binding cassette transporter, ABC protein [K09808]
* lolD (FTH_0473): lipoprotein ABC superfamily ATP binding cassette transporter, binding protein [K09810; EC 7.6.2.-]
* FTH_1434: conserved hypothetical protein [K07091]
* FTH_1435: conserved hypothetical protein [K11720]
* FTH_1041: ABC superfamily ATP binding cassette transporter, ABC protein [K06861; EC 7.5.2.5]
* valA (FTH_1609): ABC superfamily ATP binding cassette transporter, ATP-binding protein [K11085; EC 7.5.2.6]
* cydC (FTH_1451): ABC superfamily ATP binding cassette transporter, ABC/membrane protein [K16012]
* cydD (FTH_1450): ABC superfamily ATP binding cassette transporter, ABC protein [K16013]

This pathway is ABC transporters - Francisella tularensis subsp. holarctica OSU18.
KEGG pathway fth02010
Class: Environmental Information Processing > Membrane transport

The ATP-binding cassette (ABC) transporters form one of the largest known protein families, and are widespread in bacteria, archaea, and eukaryotes. They couple ATP hydrolysis to active transport of a wide variety of substrates such as ions, sugars, lipids, sterols, peptides, proteins, and drugs. The structure of a prokaryotic ABC transporter usually consists of three components; typically two integral membrane proteins each having six transmembrane segments, two peripheral proteins that bind and hydrolyze ATP, and a periplasmic (or lipoprotein) substrate-binding protein. Many of the genes for the three components form operons as in fact observed in many bacterial and archaeal genomes. On the other hand, in a typical eukaryotic ABC transporter, the membrane spanning protein and the ATP-binding protein are fused, forming a multi-domain protein with the membrane-spanning domain (MSD) and the nucleotide-binding domain (NBD).
